Tryptophan metabolism in an organism or community that the file does not name
Subsystem of AAA028P02 (celawson87/reverseEcology), a genome-scale metabolic model of an organism or community that the file does not name. It holds 3 reactions and 3 genes.
The model file names no subsystems; reactions are grouped by the subsystem or pathway that their identifiers have in BiGG, VMH, KEGG or MetaCyc, so a group may be only a fragment of its pathway.

reaction | equation | compartment | EC | gene rule | PMID
L-Tryptophan decarboxy-lyase | L-Tryptophan + H+ → CO2 + Tryptamine | cytosol | 4.1.1.105, 4.1.1.28 | AAA028P02_CDS_997 | -
3-Hydroxy-L-kynurenine hydrolase | H2O + 3-Hydroxy-L-kynurenine → L-Alanine + H+ + 3-Hydroxyanthranilate | cytosol | 3.7.1.3 | AAA028P02_CDS_1779 | -
L-tryptophan:oxygen 2,3-oxidoreductase (decyclizing) | O2 + L-Tryptophan → N-Formylkynurenine | cytosol | 1.13.11.11, 1.13.11.52 | AAA028P02_CDS_1780 | -

Genes: AAA028P02_CDS_997, AAA028P02_CDS_1779, AAA028P02_CDS_1780